AGORA2 Staphylococcus aureus subsp aureus CIG1150: Lysine metabolism
Organism: Staphylococcus aureus subsp aureus CIG1150
8 reactions and 8 genes.

- L-Aspartate 4-semialdehyde + Pyruvate <-> 4-hydroxy-tetrahydrodipicolinate + Water + proton in the cytosol. 4-hydroxy-tetrahydrodipicolinate synthase, encoded by 931444.3.1903.peg.
- 4-hydroxy-tetrahydrodipicolinate + proton + Nicotinamide adenine dinucleotide - reduced <-> Water + Nicotinamide adenine dinucleotide + 2,3,4,5-Tetrahydrodipicolinate in the cytosol. 4-hydroxy-tetrahydrodipicolinate reductase, encoded by 931444.3.1904.peg.
- L-glutamate + Water + proton + 2,3,4,5-Tetrahydrodipicolinate -> LL-2,6-Diaminoheptanedioate + 2-Oxoglutarate in the cytosol. L,L-diaminopimelate aminotransferase (irreversible), encoded by 931444.3.1905.peg.
- LL-2,6-Diaminoheptanedioate <-> meso-2,6-Diaminoheptanedioate in the cytosol. diaminopimelate epimerase (EC 5.1.1.7), encoded by DH49_RS13715.
- meso-2,6-Diaminoheptanedioate + proton -> Carbon dioxide + L-lysine in the cytosol. diaminopimelate decarboxylase (EC 4.1.1.20), encoded by 931444.3.2180_21.peg.
- proton + L-lysine -> 1,5-Diaminopentane + Carbon dioxide in the cytosol. lysine decarboxylase (EC 4.1.1.18), encoded by DH49_RS09325.
- 2-Oxoglutarate + N6-Acetyl-LL-2,6-diaminoheptanedioate <-> N Acetyl L 2 amino 6 oxopimelate + L-glutamate in the cytosol. Acetyl-L,L-diaminopimelate aminotransferase (EC 2.6.1.-), encoded by 931444.3.1906.peg.
- Water + N6-Acetyl-LL-2,6-diaminoheptanedioate -> LL-2,6-Diaminoheptanedioate + Acetate in the cytosol. N-acetyl-L,L-diaminopimelate deacetylase irreversible, encoded by 931444.3.1907_18.peg.